Gut microbiome atlas model msp_0330: Reactions with no subsystem (part 1 of 3)
Organism: Firmicutes bacterium CAG:534 (metagenomic species pangenome msp_0330)
452 reactions.

reaction | equation | compartment | EC | gene rule | PMID
Raffinose:raffinose alpha-D-galactosyltransferase | 2 Melitose <=> Sucrose + 1F-alpha-D-Galactosylraffinose | cytosol | 2.4.1.166 | - | -
CoA:NAD+ oxidoreductase | NADH + H+ + CoA-disulfide => NAD + 2 CoA | cytosol | 1.8.1.14 | - | -
Adenosine 3',5'-bisphosphate 3'(2')-phosphohydrolase | H2O + Adenosine 3-5-bisphosphate => Phosphate + AMP + H+ | cytosol | 3.1.3.7 | - | -
S-Adenosyl-L-homocysteine aminohydrolase | NH3 + S-Inosyl-L-homocysteine => H2O + S-Adenosyl-homocysteine + H+ | cytosol | 3.5.4.28 | - | -
S-Adenosyl-L-methionine:uroporphyrin-III C-methyltransferase | 2 S-Adenosyl-L-methionine + 2 H+ + Uroporphyrin III <=> 2 S-Adenosyl-homocysteine + Sirohydrochlorin | cytosol | 2.1.1.107 | - | -
uroporphyrinogen methyltransferase | 2 S-Adenosyl-L-methionine + UroporphyrinogenIII <=> 2 S-Adenosyl-homocysteine + 4 H+ + Sirohydrochlorin | cytosol | 2.1.1.107 | - | -
sirohydrochlorin ferrochelatase | Fe2+ + Sirohydrochlorin <=> 2 H+ + Siroheme | cytosol | - | - | -
Biomass_Bacteria | 54.613 H2O + 59.98 ATP + 0.001787 NAD + 4.5e-05 NADH + 0.000335 NADPH + 0.000112 NADP + 0.000168 CoA + 0.01128 NH3 + 0.000223 FAD + 0.000223 Pyridoxal phosphate + 0.000223 S-Adenosyl-L-methionine + 0.000279 Acetyl-CoA + 0.2557 L-Glutamate + 0.000223 Heme + 0.003008 Mn2+ + 0.5953 Glycine + 0.003008 Zn2+ + 0.4991 L-Alanine + 0.2091 GTP + 0.3334 L-Lysine + 0.2342 L-Aspartate + 0.000223 GSH + 0.00376 Sulfate + 0.2874 L-Arginine + 0.1298 CTP + 0.2557 L-Glutamine + 0.2097 L-Serine + 0.000223 TPP + 0.003008 Cu2+ + 0.1493 L-Methionine + 0.1401 UTP + 0.004512 Ca2+ + 0.05523 L-Tryptophan + 0.18 L-Phenylalanine + 0.134 L-Tyrosine + 3.1e-05 Malonyl-CoA + 9.8e-05 Succinyl-CoA + 0.08899 L-Cysteine + 0.000223 Tetrahydrofolate + 0.004512 Cl- + 0.4378 L-Leucine + 0.02481 dATP + 0.03327 Putrescine + 0.0921 L-Histidine + 0.000223 5-10-Methylenetetrahydrofolate + 0.2148 L-Proline + 0.2342 L-Asparagine + 0.003008 Co2+ + 0.4119 L-Valine + 0.2465 L-Threonine + 0.000223 10-Formyltetrahydrofolate + 0.000223 Chorismate + 0.000223 Riboflavin + 0.02561 dGTP + 0.007519 Mg + 0.006744 Spermidine + 0.2823 L-Isoleucine + 0.000223 5-Methyltetrahydrofolate + 0.02561 dCTP + 0.02481 TTP + 0.000223 Siroheme + 5.5e-05 Bactoprenyl diphosphate + 0.006767 Fe2+ + 0.006767 fe3 + 0.001345 two linked disacharide tripeptide murein units (uncrosslinked, middle of chain) + 0.000605 two disacharide linked murein units, tripeptide crosslinked tetrapeptide (A2pm->D-ala) (middle of chain) + 0.005381 two linked disacharide tetrapeptide murein units (uncrosslinked, middle of chain) + 0.005448 two disacharide linked murein units, tetrapeptide corsslinked tetrapeptide (A2pm->D-ala) (middle of chain) + 0.000673 three disacharide linked murein units (tetrapeptide crosslinked tetrapeptide (A2pm->D-ala) & tetrapeptide corsslinked tetrapeptide (A2pm->D-ala)) (middle of chain) => 59.81 ADP + 58.8062 Phosphate + 0.7498 PPi + 59.81 H+ + Biomass | cytosol | - | - | -
ATP:D-fructose 6-phosphotransferase | ATP + D-Fructose => ADP + D-fructose-6-phosphate | cytosol | 2.7.1.1, 2.7.1.4 | - | -
Pyrophosphate:D-fructose-6-phosphate 1-phosphotransferase | PPi + D-fructose-6-phosphate => Phosphate + H+ + D-fructose-1,6-bisphosphate | cytosol | 2.7.1.90 | - | -
CTP:D-fructose-6-phosphate 1-phosphotransferase | CTP + D-fructose-6-phosphate => CDP + D-fructose-1,6-bisphosphate | cytosol | 2.7.1.11 | - | -
CTP:pyruvate O2-phosphotransferase | Phosphoenolpyruvate + CDP => Pyruvate + CTP | cytosol | 2.7.1.40 | - | -
Cystathionine L-homocysteine-lyase (deaminating) | H2O + Cystathionine <=> NH3 + Pyruvate + Homocysteine | cytosol | 4.4.1.8 | - | -
2-Acetolactate pyruvate-lyase (carboxylating) | TPP + ALCTT <=> Pyruvate + 2-Hydroxyethyl-ThPP | cytosol | 2.2.1.6 | - | -
Phosphoenolpyruvate:protein-L-histidine N-pros-phosphotransferase | Pyruvate + H+ + Protein N-pros-phosphohistidine => Phosphoenolpyruvate + Protein histidine | cytosol | 2.7.3.9 | - | -
UTP:pyruvate O2-phosphotransferase | UDP + Phosphoenolpyruvate => Pyruvate + UTP | cytosol | 2.7.1.40 | - | -
Hypothetical enzyme | H2O + Pyruvate + Glyceraldehyde3-phosphate => Phosphate + CO2 + 1-Deoxy-D-xylulose | cytosol | - | - | -
thiazole synthesis from xylulose | L-Tyrosine + L-Cysteine + 1-Deoxy-D-xylulose => H2O + CO2 + NH3 + Pyruvate + 2 H+ + 4-Methyl-5--2-hydroxyethyl-thiazole + 4-Hydroxy-benzylalcohol | cytosol | - | - | -
rxn90004 | Pyruvate + dCTP <=> Phosphoenolpyruvate + dCDP | cytosol | 2.7.1.40 | - | -
ITP:pyruvate O2-phosphotransferase | Phosphoenolpyruvate + IDP => Pyruvate + ITP | cytosol | 2.7.1.40 | - | -
rxn90005 | Pyruvate + TTP <=> Phosphoenolpyruvate + dTDP | cytosol | 2.7.1.40 | - | -
ITP:D-fructose-6-phosphate 1-phosphotransferase | ITP + D-fructose-6-phosphate => IDP + D-fructose-1,6-bisphosphate | cytosol | 2.7.1.11 | - | -
adentylate kinase (ITP) | AMP + ITP <=> ADP + IDP | cytosol | 2.7.4.3 | - | -
ITP:Sedoheptulose 7-phosphate 1-phosphotransferase | ITP + Sedoheptulose7-phosphate => IDP + Sedoheptulose 1,7-bisphosphate | cytosol | 2.7.1.11 | - | -
4-hydroxy-benzyl-alcohol dehydrogenase | NAD + 4-Hydroxy-benzylalcohol <=> NADH + H+ + p-Hydroxybenzaldehyde | cytosol | - | - | -
UTP:D-fructose-6-phosphate 1-phosphotransferase | UTP + D-fructose-6-phosphate => UDP + D-fructose-1,6-bisphosphate | cytosol | 2.7.1.11 | - | -
UTP:Sedoheptulose 7-phosphate 1-phosphotransferase | UTP + Sedoheptulose7-phosphate => UDP + Sedoheptulose 1,7-bisphosphate | cytosol | 2.7.1.11 | - | -
UDP-N-acetylglucosamine diphosphorylase | UTP + N-Acetyl-D-glucosamine1-phosphate <=> PPi + UDP-N-acetyl-D-galactosamine | cytosol | 2.7.7.23 | - | -
(S)-2-Aceto-2-hydroxybutanoate pyruvate-lyase (carboxylating) | 2-Oxobutyrate + 2-Hydroxyethyl-ThPP => TPP + 2-Aceto-2-hydroxybutanoate | cytosol | 2.2.1.6 | - | -
D-xylulose-5-phosphate:thiamin diphosphate | TPP + D-Xylulose5-phosphate <=> Glyceraldehyde3-phosphate + 2-(1,2-Dihydroxyethyl)-TPP | cytosol | 2.2.1.1, 2.2.1.3 | - | -
D-Sedoheptulose-7-phosphate:thiamin diphosphate | TPP + Sedoheptulose7-phosphate <=> ribose-5-phosphate + 2-(1,2-Dihydroxyethyl)-TPP | cytosol | 2.2.1.1 | - | -
CTP:Sedoheptulose 7-phosphate 1-phosphotransferase | CTP + Sedoheptulose7-phosphate => CDP + Sedoheptulose 1,7-bisphosphate | cytosol | 2.7.1.11 | - | -
CTP:N-acylneuraminate cytidylyltransferase | CTP + N-Acylneuraminate => PPi + CMP-N-acylneuraminate | cytosol | 2.7.7.43 | - | -
CDP-diacylglycerol synthetase (n-C12:0) | CTP + 1,2-didodecanoyl-sn-glycerol 3-phosphate <=> PPi + CDP-1,2-didodecanoylglycerol | cytosol | 2.7.7.41 | - | -
Phosphatidylglycerol synthase (n-C12:0) | Glycerol-3-phosphate + CDP-1,2-didodecanoylglycerol <=> CMP + Phosphatidylglycerophosphate didodecanoyl | cytosol | 2.7.8.5 | - | -
phosphatidylglycerol phosphate phosphatase (n-C14:0) | H2O + Phosphatidylglycerophosphate didodecanoyl => Phosphate + H+ + Phosphatidylglycerol didodecanoyl | cytosol | 3.1.3.27 | - | -
CDP-diacylglycerol synthetase (n-C14:0) | CTP + 1,2-ditetradecanoyl-sn-glycerol 3-phosphate <=> PPi + CDP-1,2-ditetradecanoylglycerol | cytosol | 2.7.7.41 | - | -
Phosphatidylglycerol synthase (n-C14:0) | Glycerol-3-phosphate + CDP-1,2-ditetradecanoylglycerol <=> CMP + Phosphatidylglycerophosphate ditetradecanoyl | cytosol | 2.7.8.5 | - | -
phosphatidylglycerol phosphate phosphatase (n-C14:0) | H2O + Phosphatidylglycerophosphate ditetradecanoyl => Phosphate + H+ + Phosphatidylglycerol ditetradecanoyl | cytosol | 3.1.3.27 | - | -
CDP-diacylglycerol synthetase (n-C14:1) | CTP + 1,2-ditetradec-7-enoyl-sn-glycerol 3-phosphate <=> PPi + CDP-1,2-ditetradec-7-enoylglycerol | cytosol | 2.7.7.41 | - | -
Phosphatidylglycerol synthase (n-C14:1) | Glycerol-3-phosphate + CDP-1,2-ditetradec-7-enoylglycerol <=> CMP + Phosphatidylglycerophosphate ditetradec-7-enoyl | cytosol | 2.7.8.5 | - | -
phosphatidylglycerol phosphate phosphatase (n-C14:1) | H2O + Phosphatidylglycerophosphate ditetradec-7-enoyl => Phosphate + H+ + Phosphatidylglycerol ditetradec-7-enoyl | cytosol | 3.1.3.27 | - | -
CDP-diacylglycerol synthetase (n-C16:0) | CTP + 1,2-dihexadecanoyl-sn-glycerol 3-phosphate <=> PPi + CDP-1,2-dihexadecanoylglycerol | cytosol | 2.7.7.41 | - | -
Phosphatidylglycerol synthase (n-C16:0) | Glycerol-3-phosphate + CDP-1,2-dihexadecanoylglycerol => CMP + Phosphatidylglycerophosphate dihexadecanoyl | cytosol | 2.7.8.5 | - | -
phosphatidylglycerol phosphate phosphatase (n-C16:0) | H2O + Phosphatidylglycerophosphate dihexadecanoyl => Phosphate + H+ + Phosphatidylglycerol dihexadecanoyl | cytosol | 3.1.3.27 | - | -
CDP-diacylglycerol synthetase (n-C16:1) | CTP + 1,2-dihexadec-9-enoyl-sn-glycerol 3-phosphate <=> PPi + CDP-1,2-dihexadec-9-enoylglycerol | cytosol | 2.7.7.41 | - | -
Phosphatidylglycerol synthase (n-C16:1) | Glycerol-3-phosphate + CDP-1,2-dihexadec-9-enoylglycerol <=> CMP + Phosphatidylglycerophosphate dihexadec-9-enoyl | cytosol | 2.7.8.5 | - | -
phosphatidylglycerol phosphate phosphatase (n-C16:1) | H2O + Phosphatidylglycerophosphate dihexadec-9-enoyl => Phosphate + H+ + Phosphatidylglycerol dihexadec-9-enoyl | cytosol | 3.1.3.27 | - | -
CDP-diacylglycerol synthetase (n-C18:0) | CTP + 1,2-dioctadecanoyl-sn-glycerol 3-phosphate <=> PPi + CDP-1,2-dioctadecanoylglycerol | cytosol | 2.7.7.41 | - | -
Phosphatidylglycerol synthase (n-C18:0) | Glycerol-3-phosphate + CDP-1,2-dioctadecanoylglycerol <=> CMP + Phosphatidylglycerophosphate dioctadecanoyl | cytosol | 2.7.8.5 | - | -
phosphatidylglycerol phosphate phosphatase (n-C18:0) | H2O + Phosphatidylglycerophosphate dioctadecanoyl => Phosphate + H+ + Phosphatidylglycerol dioctadecanoyl | cytosol | 3.1.3.27 | - | -
CDP-diacylglycerol synthetase (n-C18:1) | CTP + 1,2-dioctadec-11-enoyl-sn-glycerol 3-phosphate <=> PPi + CDP-1,2-dioctadec-11-enoylglycerol | cytosol | 2.7.7.41 | - | -
Phosphatidylglycerol synthase (n-C18:1) | Glycerol-3-phosphate + CDP-1,2-dioctadec-11-enoylglycerol <=> CMP + Phosphatidylglycerophosphate dioctadec-11-enoyl | cytosol | 2.7.8.5 | - | -
phosphatidylglycerol phosphate phosphatase (n-C18:1) | H2O + Phosphatidylglycerophosphate dioctadec-11-enoyl => Phosphate + H+ + Phosphatidylglycerol dioctadec-11-enoyl | cytosol | 3.1.3.27 | - | -
ribonucleoside-triphosphate reductase (CTP) (flavodoxin) | CTP + flavodoxin (reduced) <=> H2O + dCTP + flavodoxin (oxidized) | cytosol | - | - | -
flavodoxin reductase (NADPH) | NADPH + H+ + flavodoxin (oxidized) <=> NADP + flavodoxin (reduced) | cytosol | 1.18.1.2 | - | -
ribonucleoside-triphosphate reductase (ATP) (flavodoxin) | ATP + flavodoxin (reduced) <=> H2O + dATP + flavodoxin (oxidized) | cytosol | - | - | -
rxn90003 | H+ + dATP + 3-Phosphoglycerate <=> dADP + 1,3-Bisphospho-D-glycerate | cytosol | 2.7.2.3 | - | -
rxn90002 | H+ + 3-Phosphoglycerate + dGTP <=> 1,3-Bisphospho-D-glycerate + dGDP | cytosol | 2.7.2.3 | - | -
mevalonate kinase (ctp) | CTP + Mevalonic acid => CDP + 5-phosphomevalonate | cytosol | 2.7.1.36 | - | -
phosphopantothenate-cysteine ligase | CTP + L-Cysteine + 4-phosphopantothenate => Phosphate + H+ + CDP + (R)-4'-Phosphopantothenoyl-L-cysteine | cytosol | 6.3.2.5 | - | -
isoheptadecanoyl-phosphatidate cytidylyltransferase | CTP + 1,2-diisoheptadecanoyl-sn-glycerol 3-phosphate <=> PPi + CDP-1,2-diisoheptadecanoylglycerol | cytosol | 2.7.7.41 | - | -
isoheptadecanoyl-CDPdiacylglycerol:sn-glycerol-3-phosphate 3-phosphatidyltransferase | Glycerol-3-phosphate + CDP-1,2-diisoheptadecanoylglycerol => CMP + Diisoheptadecanoylphosphatidylglycerophosphate | cytosol | 2.7.8.5 | - | -
isoheptadecanoyl-Phosphatidylglycerophosphate phosphohydrolase | H2O + Diisoheptadecanoylphosphatidylglycerophosphate => Phosphate + H+ + Diisoheptadecanoylphosphatidylglycerol | cytosol | 3.1.3.27 | - | -
anteisoheptadecanoyl-phosphatidate cytidylyltransferase | CTP + 1,2-dianteisoheptadecanoyl-sn-glycerol 3-phosphate <=> PPi + CDP-1,2-dianteisoheptadecanoylglycerol | cytosol | 2.7.7.41 | - | -
anteisoheptadecanoyl-CDPdiacylglycerol:sn-glycerol-3-phosphate 3-phosphatidyltransferase | Glycerol-3-phosphate + CDP-1,2-dianteisoheptadecanoylglycerol => CMP + Dianteisoheptadecanoylphosphatidylglycerophosphate | cytosol | 2.7.8.5 | - | -
anteisoheptadecanoyl-Phosphatidylglycerophosphate phosphohydrolase | H2O + Dianteisoheptadecanoylphosphatidylglycerophosphate => Phosphate + H+ + Dianteisoheptadecanoylphosphatidylglycerol | cytosol | 3.1.3.27 | - | -
isotetradecanoyl-phosphatidate cytidylyltransferase | CTP + 1,2-diisotetradecanoyl-sn-glycerol 3-phosphate <=> PPi + CDP-1,2-diisotetradecanoylglycerol | cytosol | 2.7.7.41 | - | -
isotetradecanoyl-CDPdiacylglycerol:sn-glycerol-3-phosphate 3-phosphatidyltransferase | Glycerol-3-phosphate + CDP-1,2-diisotetradecanoylglycerol => CMP + Diisotetradecanoylphosphatidylglycerophosphate | cytosol | 2.7.8.5 | - | -
isotetradecanoyl-Phosphatidylglycerophosphate phosphohydrolase | H2O + Diisotetradecanoylphosphatidylglycerophosphate => Phosphate + H+ + Diisotetradecanoylphosphatidylglycerol | cytosol | 3.1.3.27 | - | -
isopentadecanoyl-phosphatidate cytidylyltransferase | CTP + 1,2-diisopentadecanoyl-sn-glycerol 3-phosphate <=> PPi + CDP-1,2-diisopentadecanoylglycerol | cytosol | 2.7.7.41 | - | -
isopentadecanoyl-CDPdiacylglycerol:sn-glycerol-3-phosphate 3-phosphatidyltransferase | Glycerol-3-phosphate + CDP-1,2-diisopentadecanoylglycerol => CMP + Diisopentadecanoylphosphatidylglycerophosphate | cytosol | 2.7.8.5 | - | -
isopentadecanoyl-Phosphatidylglycerophosphate phosphohydrolase | H2O + Diisopentadecanoylphosphatidylglycerophosphate => Phosphate + H+ + Diisopentadecanoylphosphatidylglycerol | cytosol | 3.1.3.27 | - | -
anteisopentadecanoyl-phosphatidate cytidylyltransferase | CTP + 1,2-dianteisopentadecanoyl-sn-glycerol 3-phosphate <=> PPi + CDP-1,2-dianteisopentadecanoylglycerol | cytosol | 2.7.7.41 | - | -
anteisopentadecanoyl-CDPdiacylglycerol:sn-glycerol-3-phosphate 3-phosphatidyltransferase | Glycerol-3-phosphate + CDP-1,2-dianteisopentadecanoylglycerol => CMP + Dianteisopentadecanoylphosphatidylglycerophosphate | cytosol | 2.7.8.5 | - | -
anteisopentadecanoyl-Phosphatidylglycerophosphate phosphohydrolase | H2O + Dianteisopentadecanoylphosphatidylglycerophosphate => Phosphate + H+ + Dianteisopentadecanoylphosphatidylglycerol | cytosol | 3.1.3.27 | - | -
isohexadecanoyl-phosphatidate cytidylyltransferase | CTP + 1,2-diisohexadecanoyl-sn-glycerol 3-phosphate <=> PPi + CDP-1,2-diisohexadecanoylglycerol | cytosol | 2.7.7.41 | - | -
isohexadecanoyl-CDPdiacylglycerol:sn-glycerol-3-phosphate 3-phosphatidyltransferase | Glycerol-3-phosphate + CDP-1,2-diisohexadecanoylglycerol => CMP + Diisohexadecanoylphosphatidylglycerophosphate | cytosol | 2.7.8.5 | - | -
isohexadecanoyl-Phosphatidylglycerophosphate phosphohydrolase | H2O + Diisohexadecanoylphosphatidylglycerophosphate => Phosphate + H+ + Diisohexadecanoylphosphatidylglycerol | cytosol | 3.1.3.27 | - | -
D-Glucose-6-phosphate ketol-isomerase | D-glucose-6-phosphate <=> D-fructose-6-phosphate | cytosol | 5.3.1.9 | - | -
trans-1,2-dihydrobenzene-1,2-diol:NADP+ oxidoreductase | NADP + trans-1,2-Dihydrobenzene-1,2-diol => NADPH + H+ + Catechol | cytosol | 1.3.1.20 | - | -
6-Phospho-beta-D-glucosyl-(1,4)-D-gluxose glucohydrolase | H2O + cellobiose 6-phoshate => D-Glucose + D-glucose-6-phosphate | cytosol | 3.2.1.86 | - | -
Amylomaltase (maltohexaose) | Maltose + Maltohexaose <=> D-Glucose + Maltoheptaose | cytosol | 2.4.1.25 | - | -
D-glucose O-acetyltransferase | Acetyl-CoA + D-Glucose => CoA + 6-Acetyl-D-glucose | cytosol | 2.3.1.79 | - | -
Glucokinase | ATP + D-Glucose => ADP + beta-D-Glucose 6-phosphate | cytosol | 2.7.1.2 | - | -
beta-glucosidase (methyl-alpha-D-glucoside) | H2O + alpha-Methyl-D-glucoside <=> D-Glucose + Methanol | cytosol | 3.2.1.21 | - | -
beta-glucosidase | H2O + beta-Methylglucoside <=> D-Glucose + Methanol | cytosol | 3.2.1.21 | - | -
Protein-L-glutamate-O4-methyl-ester acylhydrolase | H2O + Protein glutamate methyl ester <=> H+ + Methanol + Protein glutamate | cytosol | 3.1.1.61 | - | -
S-Adenosyl-L-methionine:protein-L-glutamate O-methyltransferase | S-Adenosyl-L-methionine + Protein glutamate => S-Adenosyl-homocysteine + Protein glutamate methyl ester | cytosol | 2.1.1.80 | - | -
Glycerophosphodiester glycerophosphohydrolase | H2O + Glycerophosphodiester => Alcohol + Glycerol-3-phosphate | cytosol | 3.1.4.46 | - | -
G3POA_BS | Glycerol-3-phosphate + 0.1 Palmitoyl-CoA + 0.03 strcoa + 0.03 Myristoyl-CoA + 0.07 fa11coa + 0.17 fa12coa + 0.01 fa1coa + 0.2 fa3coa + 0.34 fa4coa + 0.05 fa6coa <=> CoA + 0.01 1ag3p_BS | cytosol | 2.3.1.15 | - | -
glycerol-3-phosphate O-acyltransferase | Glycerol-3-phosphate + 0.1 Palmitoyl-CoA + 0.03 strcoa + 0.03 Myristoyl-CoA + 0.07 Iso-C17:0 CoA + 0.17 Anteiso-C17:0 CoA + 0.01 Iso-C14:0 CoA + 0.2 Iso-C15:0 CoA + 0.34 Anteiso-C15:0 CoA + 0.05 Iso-C16:0 CoA <=> CoA + 0.01 1ag3p_BS | cytosol | 2.3.1.15 | - | -
glycerol-3-phosphate acyltransferase (C12:0) | Glycerol-3-phosphate + Dodecanoyl-ACP => ACP + 1-dodecanoyl-sn-glycerol 3-phosphate | cytosol | 2.3.1.15 | - | -
tetradecanoyl-ACP:[acyl-carrier-protein] transferase | CoA + Myristoyl-ACP <=> Myristoyl-CoA + ACP | cytosol | 2.3.1.1 | - | -
myristoyl-glycerol-3-phosphate O-acyltransferase | Glycerol-3-phosphate + Myristoyl-CoA => CoA + 1-tetradecanoyl-sn-glycerol 3-phosphate | cytosol | 2.3.1.15 | - | -
1-tetradecanoyl-sn-glycerol 3-phosphate O-acyltransferase (n-C14:0) | Myristoyl-ACP + 1-tetradecanoyl-sn-glycerol 3-phosphate => ACP + 1,2-ditetradecanoyl-sn-glycerol 3-phosphate | cytosol | 2.3.1.51 | - | -
1-tetradec-7-enoyl-sn-glycerol 3-phosphate O-acyltransferase (n-C14:1) | Tetradecenoyl-ACP + 1-tetradec-7-enoyl-sn-glycerol 3-phosphate <=> ACP + 1,2-ditetradec-7-enoyl-sn-glycerol 3-phosphate | cytosol | 2.3.1.51 | - | -
1-octadec-7-enoyl-sn-glycerol 3-phosphate O-acyltransferase (n-C18:1) | Octadecenoyl-ACP + 1-octadec-11-enoyl-sn-glycerol 3-phosphate <=> ACP + 1,2-dioctadec-11-enoyl-sn-glycerol 3-phosphate | cytosol | 2.3.1.51 | - | -
glycerol-3-phosphate acyltransferase (C14:1) | Glycerol-3-phosphate + Tetradecenoyl-ACP <=> ACP + 1-tetradec-7-enoyl-sn-glycerol 3-phosphate | cytosol | 2.3.1.15 | - | -
glycerol-3-phosphate acyltransferase (C18:1) | Glycerol-3-phosphate + Octadecenoyl-ACP <=> ACP + 1-octadec-11-enoyl-sn-glycerol 3-phosphate | cytosol | 2.3.1.15 | - | -
Lysophospholipase L1 (2-acylglycerophosphotidate, n-C18:1) (periplasm) | H2O + 1-octadec-11-enoyl-sn-glycerol 3-phosphate => H+ + Glycerol-3-phosphate + octadecenoate | cytosol | 3.1.1.5 | - | -
glycerol-3-phosphate acyltransferase (C14:0) | Glycerol-3-phosphate + Myristoyl-ACP => ACP + 1-tetradecanoyl-sn-glycerol 3-phosphate | cytosol | 2.3.1.15 | - | -
Lysophospholipase L1 (2-acylglycerophosphotidate, n-C14:0) (periplasm) | H2O + 1-tetradecanoyl-sn-glycerol 3-phosphate => H+ + Glycerol-3-phosphate + Myristic acid | cytosol | 3.1.1.5 | - | -
glycerol-3-phosphate acyltransferase (C16:0) | Glycerol-3-phosphate + Palmitoyl-ACP => ACP + 1-hexadecanoyl-sn-glycerol 3-phosphate | cytosol | 2.3.1.15 | - | -
1-hexadecanoyl-sn-glycerol 3-phosphate O-acyltransferase (n-C16:0) | Palmitoyl-ACP + 1-hexadecanoyl-sn-glycerol 3-phosphate => ACP + 1,2-dihexadecanoyl-sn-glycerol 3-phosphate | cytosol | 2.3.1.51 | - | -
Lysophospholipase L1 (2-acylglycerophosphotidate, n-C16:0) (periplasm) | H2O + 1-hexadecanoyl-sn-glycerol 3-phosphate => H+ + Glycerol-3-phosphate + Palmitate | cytosol | 3.1.1.5 | - | -
glycerol-3-phosphate acyltransferase (C16:1) | Glycerol-3-phosphate + Hexadecenoyl-ACP => ACP + 1-hexadec-9-enoyl-sn-glycerol 3-phosphate | cytosol | 2.3.1.15 | - | -
1-hexadec-7-enoyl-sn-glycerol 3-phosphate O-acyltransferase (n-C16:1) | Hexadecenoyl-ACP + 1-hexadec-9-enoyl-sn-glycerol 3-phosphate => ACP + 1,2-dihexadec-9-enoyl-sn-glycerol 3-phosphate | cytosol | 2.3.1.51 | - | -
Lysophospholipase L1 (2-acylglycerophosphotidate, n-C16:1) (periplasm) | H2O + 1-hexadec-9-enoyl-sn-glycerol 3-phosphate => H+ + Glycerol-3-phosphate + hexadecenoate | cytosol | 3.1.1.5 | - | -
glycerol-3-phosphate acyltransferase (C18:0) | Glycerol-3-phosphate + Octadecanoyl-ACP => ACP + 1-octadecanoyl-sn-glycerol 3-phosphate | cytosol | 2.3.1.15 | - | -
1-octadecanoyl-sn-glycerol 3-phosphate O-acyltransferase (n-C18:0) | Octadecanoyl-ACP + 1-octadecanoyl-sn-glycerol 3-phosphate => ACP + 1,2-dioctadecanoyl-sn-glycerol 3-phosphate | cytosol | 2.3.1.51 | - | -
Lysophospholipase L1 (2-acylglycerophosphotidate, n-C18:0) (periplasm) | H2O + 1-octadecanoyl-sn-glycerol 3-phosphate => H+ + Glycerol-3-phosphate + ocdca | cytosol | 3.1.1.5 | - | -
palmitoyl-glycerol-3-phosphate O-acyltransferase | Glycerol-3-phosphate + Palmitoyl-CoA => CoA + 1-hexadecanoyl-sn-glycerol 3-phosphate | cytosol | 2.3.1.15 | - | -
palmitoyl-1-acylglycerol-3-phosphate O-acyltransferase | Palmitoyl-CoA + 1-hexadecanoyl-sn-glycerol 3-phosphate => CoA + 1,2-dihexadecanoyl-sn-glycerol 3-phosphate | cytosol | 2.3.1.51 | - | -
isoheptadecanoyl-glycerol-3-phosphate O-acyltransferase | Glycerol-3-phosphate + fa11coa => CoA + 1-isoheptadecanoyl-sn-glycerol 3-phosphate | cytosol | 2.3.1.15 | - | -
isoheptadecanoyl-1-acylglycerol-3-phosphate O-acyltransferase | fa11coa + 1-isoheptadecanoyl-sn-glycerol 3-phosphate => CoA + 1,2-diisoheptadecanoyl-sn-glycerol 3-phosphate | cytosol | 2.3.1.51 | - | -
anteisoheptadecanoyl-glycerol-3-phosphate O-acyltransferase | Glycerol-3-phosphate + fa12coa => CoA + 1-anteisoheptadecanoyl-sn-glycerol 3-phosphate | cytosol | 2.3.1.15 | - | -
anteisoheptadecanoyl-1-acylglycerol-3-phosphate O-acyltransferase | fa12coa + 1-anteisoheptadecanoyl-sn-glycerol 3-phosphate => CoA + 1,2-dianteisoheptadecanoyl-sn-glycerol 3-phosphate | cytosol | 2.3.1.51 | - | -
isotetradecanoyl-glycerol-3-phosphate O-acyltransferase | Glycerol-3-phosphate + fa1coa => CoA + 1-isotetradecanoyl-sn-glycerol 3-phosphate | cytosol | 2.3.1.15 | - | -
isotetradecanoyl-1-acylglycerol-3-phosphate O-acyltransferase | fa1coa + 1-isotetradecanoyl-sn-glycerol 3-phosphate => CoA + 1,2-diisotetradecanoyl-sn-glycerol 3-phosphate | cytosol | 2.3.1.51 | - | -
isopentadecanoyl-glycerol-3-phosphate O-acyltransferase | Glycerol-3-phosphate + fa3coa => CoA + 1-isopentadecanoyl-sn-glycerol 3-phosphate | cytosol | 2.3.1.15 | - | -
isopentadecanoyl-1-acylglycerol-3-phosphate O-acyltransferase | fa3coa + 1-isopentadecanoyl-sn-glycerol 3-phosphate => CoA + 1,2-diisopentadecanoyl-sn-glycerol 3-phosphate | cytosol | 2.3.1.51 | - | -
anteisopentadecanoyl-glycerol-3-phosphate O-acyltransferase | Glycerol-3-phosphate + fa4coa => CoA + 1-anteisopentadecanoyl-sn-glycerol 3-phosphate | cytosol | 2.3.1.15 | - | -
anteisopentadecanoyl-1-acylglycerol-3-phosphate O-acyltransferase | fa4coa + 1-anteisopentadecanoyl-sn-glycerol 3-phosphate => CoA + 1,2-dianteisopentadecanoyl-sn-glycerol 3-phosphate | cytosol | 2.3.1.51 | - | -
isohexadecanoyl-glycerol-3-phosphate O-acyltransferase | Glycerol-3-phosphate + fa6coa => CoA + 1-isohexadecanoyl-sn-glycerol 3-phosphate | cytosol | 2.3.1.15 | - | -
isohexadecanoyl-1-acylglycerol-3-phosphate O-acyltransferase | fa6coa + 1-isohexadecanoyl-sn-glycerol 3-phosphate => CoA + 1,2-diisohexadecanoyl-sn-glycerol 3-phosphate | cytosol | 2.3.1.51 | - | -
fatty-acid-CoA ligase (octadecanoate transport via vectoral Co-A coupling) | ATP + CoA + H+ + ocdca => PPi + AMP + strcoa | cytosol | 6.2.1.3 | - | -
stearoyl-1-acylglycerol-3-phosphate O-acyltransferase | strcoa + 1-octadecanoyl-sn-glycerol 3-phosphate => CoA + 1,2-dioctadecanoyl-sn-glycerol 3-phosphate | cytosol | 2.3.1.51 | - | -
fatty-acid-CoA ligase (hexadecenoate transport via vectoral Co-A coupling) | ATP + CoA + H+ + hexadecenoate => PPi + AMP + Hexadecenoyl-CoA | cytosol | 6.2.1.3 | - | -
myristoyl-1-acylglycerol-3-phosphate O-acyltransferase | Myristoyl-CoA + 1-tetradecanoyl-sn-glycerol 3-phosphate => CoA + 1,2-ditetradecanoyl-sn-glycerol 3-phosphate | cytosol | 2.3.1.51 | - | -
fatty-acid-CoA ligase (octadecenoate transport via vectoral Co-A coupling) | ATP + CoA + H+ + octadecenoate => PPi + AMP + Octadecenoyl-CoA | cytosol | 6.2.1.3 | - | -
Lysophospholipase L1 (2-acylglycerophosphotidate, n-C14:1) (periplasm) | H2O + 1-tetradec-7-enoyl-sn-glycerol 3-phosphate => H+ + Glycerol-3-phosphate + tetradecenoate | cytosol | 3.1.1.5 | - | -
fatty-acid-CoA ligase (tetradecenoate transport via vectoral Co-A coupling) | ATP + CoA + H+ + tetradecenoate => PPi + AMP + Tetradecenoyl-CoA | cytosol | 6.2.1.3 | - | -
1-tetradecanoyl-sn-glycerol 3-phosphate O-acyltransferase (n-C12:0) | Dodecanoyl-ACP + 1-dodecanoyl-sn-glycerol 3-phosphate => ACP + 1,2-didodecanoyl-sn-glycerol 3-phosphate | cytosol | 2.3.1.51 | - | -
Lysophospholipase L1 (2-acylglycerophosphotidate, n-C12:0) (periplasm) | H2O + 1-dodecanoyl-sn-glycerol 3-phosphate => H+ + Glycerol-3-phosphate + ddca | cytosol | 3.1.1.5 | - | -
fatty-acid-CoA ligase (dodecanoate transport via vectoral Co-A coupling) | ATP + CoA + H+ + ddca => PPi + AMP + Lauroyl-CoA | cytosol | 6.2.1.3 | - | -
2-Methylpropanoyl-CoA CoA-carbonylmutase | Isobutyryl-CoA <=> Butyryl-CoA | cytosol | 5.4.99.13 | - | -
sn-Glycero-3-phospho-1-inositol glycerophosphohydrolase | H2O + sn-glycero-3-Phospho-1-inositol => Glycerol-3-phosphate + L-Inositol | cytosol | 3.1.4.44, 3.1.4.46 | - | -
5-Methyltetrahyfrofolate:(acceptor) oxidoreductase | 5-10-Methylenetetrahydrofolate + FADH2 <=> FAD + 5-Methyltetrahydrofolate | cytosol | 1.5.1.20, 1.7.99.5 | - | -
S-(5-deoxy-D-ribos-5-yl)-L-homocysteine homocysteine-lyase | H2O + S-Ribosylhomocysteine => D-Ribose + Homocysteine | cytosol | 4.4.1.21 | - | -